One subsystem of AGORA2 Providencia rettgeri DSM 1131, a genome-scale metabolic model of Providencia rettgeri DSM 1131, version 2.01: 32 reactions and 37 genes.
Reactions are grouped by the subsystem they have in other AGORA2 strains.

1. 6-phospho-beta-glucosidase, EC 3.2.1.86
   H2O + Salicin 6-phosphate → 2-(Hydroxymethyl)phenol + D-Glucose 6-phosphate  (cytoplasm)
   Genes: 521000.6.peg.3402

2. alpha-D-Glucose 6-phosphate ketol-isomerase, EC 5.3.1.9
   D-Glucose 6-phosphate ⇌ beta-D-glucose 6-phosphate  (cytoplasm)
   Genes: 521000.6.peg.15

3. beta-D-Glucose 6-phosphate ketol-isomerase, EC 5.3.1.9
   beta-D-glucose 6-phosphate ⇌ D-Fructose 6-phosphate  (cytoplasm)
   Genes: 521000.6.peg.15

4. Phosphofructokinase, EC 2.7.1.11
   ATP + D-Fructose 6-phosphate → ADP + D-Fructose 1,6-bisphosphate + H+  (cytoplasm)
   Genes: 521000.6.1675_22.peg

5. Fructose-Bisphosphate Aldolase, EC 4.1.2.13
   D-Fructose 1,6-bisphosphate ⇌ Dihydroxyacetone phosphate + Glyceraldehyde 3-phosphate  (cytoplasm)
   Genes: 521000.6.4096_5.peg or 521000.6.4097_5.peg

6. Triose-Phosphate Isomerase, EC 5.3.1.1
   Dihydroxyacetone phosphate ⇌ Glyceraldehyde 3-phosphate  (cytoplasm)
   Genes: 521000.6.1696_45.peg

7. Glyceraldehyde-3-Phosphate Dehydrogenase, EC 1.2.1.12, 1.2.1.59
   Glyceraldehyde 3-phosphate + NAD+ + phosphate ⇌ 3-Phospho-D-glyceroyl phosphate + H+ + NADH  (cytoplasm)
   Genes: 521000.6.1880_11.peg

8. Acylphosphatase, EC 3.6.1.7
   3-Phospho-D-glyceroyl phosphate + H2O → 3-Phospho-D-glycerate + H+ + phosphate  (cytoplasm)
   Genes: 521000.6.peg.2852

9. Phosphoglycerate Kinase, EC 2.7.2.3
   3-Phospho-D-glycerate + ATP ⇌ 3-Phospho-D-glyceroyl phosphate + ADP  (cytoplasm)
   Genes: 521000.6.4098_30.peg

10. Phosphoglycerate Mutase, EC 5.4.2.1, 5.4.2.11, 5.4.2.12
   D-Glycerate 2-phosphate ⇌ 3-Phospho-D-glycerate  (cytoplasm)
   Genes: 521000.6.2944_33.peg or 521000.6.4242_33.peg

11. Fructose-Bisphosphatase, EC 3.1.3.11
   D-Fructose 1,6-bisphosphate + H2O → D-Fructose 6-phosphate + phosphate  (cytoplasm)
   Genes: 521000.6.178_8.peg or 521000.6.746_10.peg

12. Glucose-6-Phosphate Isomerase, EC 5.3.1.9
   D-Glucose 6-phosphate ⇌ D-Fructose 6-phosphate  (cytoplasm)
   Genes: 521000.6.15_27.peg

13. Phosphoglucomutase, EC 5.4.2.2, 5.4.2.5, 5.4.2.8
   D-Glucose 1-phosphate ⇌ D-Glucose 6-phosphate  (cytoplasm)
   Genes: 521000.6.peg.2769

14. Salicin 6 phosphate glucohydrolase, EC 3.2.1.86
   H2O + Salicin 6-phosphate → 2-(Hydroxymethyl)phenol + beta-D-glucose 6-phosphate  (cytoplasm)
   Genes: 521000.6.peg.3402

15. Arbutin 6-phosphate glucohydrolase, EC 3.2.1.86
   Arbutin 6-phosphate + H2O → D-Glucose 6-phosphate + Hydroquinone  (cytoplasm)
   Genes: 521000.6.peg.3402

16. Arbutin 6-phosphate glucohydrolase, EC 3.2.1.86
   Arbutin 6-phosphate + H2O → beta-D-glucose 6-phosphate + Hydroquinone  (cytoplasm)
   Genes: 521000.6.peg.3402

17. alcohol dehydrogenase (ethanol), EC 1.1.1.1, 1.1.1.71
   Ethanol + NAD+ ⇌ Acetaldehyde + H+ + NADH  (cytoplasm)
   Genes: 521000.6.peg.1678 or 521000.6.peg.1863

18. Aldehyde Dehydrogenase (Acetaldehyde, NAD), EC 1.2.1.3, 1.2.1.5
   Acetaldehyde + H2O + NAD+ → Acetate + 2 H+ + NADH  (cytoplasm)
   Genes: 521000.6.peg.1961 or 521000.6.peg.3389

19. Acetyl Coenzyme A Synthetase, EC 6.2.1.1
   Acetate + ATP + CoA → Acetyl-CoA + AMP + Diphosphate  (cytoplasm)
   Genes: 521000.6.peg.1482

20. pyruvate dehydrogenase (dihydrolipoamide) reversible, EC 2.3.1.12
   S-Acetyldihydrolipoamide + CoA ⇌ Acetyl-CoA + dihydrolipoamide  (cytoplasm)
   Genes: 521000.6.peg.414

21. pyruvate dehydrogenase (dihydrolipoamide dehydrogenase), EC 1.8.1.4
   dihydrolipoamide + NAD+ → H+ + lipoamide + NADH  (cytoplasm)
   Genes: 521000.6.peg.415 or 521000.6.peg.415

22. Thiamin diphosphate carboxylase
   Acetaldehyde + Thiamine diphosphate ⇌ Hydroxy ethyl Thiamin diphosphate  (cytoplasm)
   Genes: 521000.6.peg.1029 or 521000.6.peg.967

23. aldehyde dehydrogenase D glyceraldehyde NAD
   D-Glyceraldehyde + H2O + NAD+ → D-glycerate + 2 H+ + NADH  (cytoplasm)
   Genes: 521000.6.peg.1961 or 521000.6.peg.3389

24. 6-phospho-beta-glucosidase, EC 3.2.1.86
   6-Phospho-beta-D-glucosyl-(1,4)-D-glucose + H2O → D-Glucose 6-phosphate + D-glucose  (cytoplasm)
   Genes: 521000.6.peg.3402

25. Glucose-1-phosphatase, EC 3.1.3.10
   D-Glucose 1-phosphate + H2O ⇌ D-glucose + phosphate  (cytoplasm)
   Genes: 521000.6.peg.2921

26. aldose 1-epimerase (glucose), reversible, EC 5.1.3.3
   beta D-glucose ⇌ D-glucose  (cytoplasm)
   Genes: 521000.6.peg.504 or 521000.6.peg.534

27. Hexokinase (D-Glucose:ATP), EC 2.7.1.1, 2.7.1.2
   ATP + D-glucose → ADP + D-Glucose 6-phosphate + H+  (cytoplasm)

28. Enolase, EC 4.2.1.11
   D-Glycerate 2-phosphate ⇌ H2O + Phosphoenolpyruvate  (cytoplasm)
   Genes: 521000.6.1097_3.peg

29. Pyruvate Kinase, EC 2.7.1.40
   ADP + H+ + Phosphoenolpyruvate → ATP + Pyruvate  (cytoplasm)
   Genes: 521000.6.2322_36.peg or 521000.6.2473_36.peg or 521000.6.2474_36.peg or 521000.6.877_36.peg

30. phosphoenolpyruvate synthase, EC 2.7.9.2
   ATP + H2O + Pyruvate → AMP + 2 H+ + Phosphoenolpyruvate + phosphate  (cytoplasm)
   Genes: 521000.6.peg.865

31. fructose-1-phosphate kinase, EC 2.7.1.56
   ATP + D-Fructose 1-phosphate → ADP + D-Fructose 1,6-bisphosphate + H+  (cytoplasm)
   Genes: 521000.6.peg.1154 or (521000.6.peg.2176 and 521000.6.peg.2177)

32. Phosphofructokinase, EC 2.7.1.11
   ATP + D-Tagatose 6-phosphate → ADP + H+ + D-Tagatose 1,6-biphosphate  (cytoplasm)
   Genes: 521000.6.peg.1154 or 521000.6.peg.1675 or (521000.6.peg.2176 and 521000.6.peg.2177)

Subsystem: Glycolysis/gluconeogenesis